One subsystem of AGORA2 Escherichia coli KTE143, a genome-scale metabolic model of Escherichia coli KTE143, version 2.01: 39 reactions and 38 genes.

1. R07384
   CMP + 2 H+ + Plasmenylethanolamine <=> 1-Alkenyl-2-acylglycerol + CDP-ethanolamine(1-)  (cytosol)
   Genes: WP_000964122.1 or A1YW_RS22110
   MetaNetX MNXR17268

2. Ethanolamine ammonia-lyase, EC 4.3.1.7
   Ethanolamine => Acetaldehyde + Ammonium  (cytosol)
   Genes: A1YW_RS09980 or (WP_000372321.1 or A1YW_RS09985) or (WP_000423742.1 or A1YW_RS16765)
   Rhea 15316; KEGG R00749; MetaNetX MNXR97968

3. Ethanolamine phosphorylase, EC 4.99.1.-
   Ethanolamine + phosphate => (2-Aminoethyl)phosphonate + Hydrogen peroxide  (cytosol)
   Genes: A1YW_RS05100
   MetaNetX MNXR15609

4. glucosamine-1-phosphate N-acetyltransferase, EC 2.3.1.157
   Acetyl-CoA + D-Glucosamine 1-phosphate => N-Acetyl-D-glucosamine 1-phosphate + CoA + H+  (cytosol)
   Genes: 1182723.3.4381_5_4.peg
   MetaNetX MNXR2417

5. glutamine synthetase (uaaAgld), EC 6.3.1.2
   ATP + Ammonium + Undecaprenyl-diphospho-N-acetylmuramoyl-(N-acetylglucosamine)-L-alanyl-D-glutamyl-L-lysyl-D-alanyl-D-alanine => ADP + H+ + phosphate + Undecaprenyl-diphospho-N-acetylmuramoyl-(N-acetylglucosamine)-L-alanyl-D-glutaminyl-L-lysyl-D-alanyl-D-alanine  (cytosol)
   Genes: A1YW_RS02305
   MetaNetX MNXR83019

6. 3-hydroxybutyryl-CoA dehydrogenase, EC 1.1.1.157
   3-hydroxyadipyl-CoA + NAD+ => 2 H+ + NADH + 3-Oxoadipyl-CoA  (cytosol)

7. Hexadecanoyl(palmitoyl)-glycerol-3-phosphate O-acyltransferase
   Glycerol 3-phosphate + fa6coa,Iso-C16:0 CoA Isohexadecanoyl-CoA <=> 1-hexadecanoyl-sn-glycerol 3-phosphate + CoA  (cytosol)
   Genes: (A1YW_RS01410 or WP_001272796.1) or (A1YW_RS06550 and A1YW_RS16970)
   MetaNetX MNXR80496

8. phosphoglucosamine mutase, EC 5.4.2.10
   D-Glucosamine 1-phosphate <=> D-Glucosamine 6-phosphate  (cytosol)
   Genes: 1182723.3.3748_3.peg
   MetaNetX MNXR4183

9. Stearoyl-glycerol-3-phosphate O-acyltransferase
   Glycerol 3-phosphate + Stearoyl-CoA (n-C18:0CoA) => 1-octadecanoyl-sn-glycerol 3-phosphate + CoA  (cytosol)
   Genes: (WP_001272796.1 or A1YW_RS01410) or (A1YW_RS16970 and A1YW_RS06550)
   MetaNetX MNXR92341

10. Tetradecanoyl-CoA(myristoyl)-glycerol-3-phosphate O-acyltransferase
   Glycerol 3-phosphate + Tetradecanoyl-CoA (n-C14:0CoA) <=> 1-tetradecanoyl-sn-glycerol 3-phosphate + CoA  (cytosol)
   Genes: (A1YW_RS01410 or WP_001272796.1) or (A1YW_RS16970 and A1YW_RS06550)
   MetaNetX MNXR28660

11. dTDP-4-amino-4,6-dideoxy-D-glucose transaminase, EC 2.6.1.59
   dTDP-4-dehydro-6-deoxy-alpha-D-glucose(2-) + L-glutamate => 2-Oxoglutarate + dTDP-4-amino-4,6-dideoxy-D-galactose  (cytosol)
   Genes: A1YW_RS02765
   MetaNetX MNXR76035

12. dTDP-4-amino-4,6-dideoxy-D-glucose acetyltransferase, EC 2.3.1.210
   Acetyl-CoA + dTDP-4-amino-4,6-dideoxy-D-galactose => CoA + dTDP-4-acetamido-4,6-dideoxy-D-galactose + H+  (cytosol)
   Genes: A1YW_RS02770
   MetaNetX MNXR94268

13. DTDP-4-Dehydrorhamnose 3, 5-Epimerase, EC 5.1.3.13
   dTDP-4-dehydro-6-deoxy-alpha-D-glucose(2-) => dTDP-4-dehydro-6-deoxy-L-mannose(2-)  (cytosol)
   Genes: A1YW_RS12025 or WP_001100791.1
   MetaNetX MNXR74752

14. myristoyl-lipoteichoic acid synthesis (n=24), linked, N-acetylglucosamine substituted, EC 2.7.8.-
   Myristoyllipoteichoic acid (n=24), linked, unsubstituted + 24 UDP-N-acetyl-alpha-D-glucosamine(2-) <=> 24 H+ + Myristoyllipoteichoic acid (n=24), linked, N-acetyl-D-glucosamine + 24 UDP  (cytosol)
   Genes: A1YW_RS02800
   MetaNetX MNXR67455

15. palmitoyl-lipoteichoic acid synthesis (n=24), linked, N-acetylglucosamine substituted, EC 2.7.8.-
   Palmitoyllipoteichoic acid (n=24), linked, unsubstituted + 24 UDP-N-acetyl-alpha-D-glucosamine(2-) <=> 24 H+ + Palmitoyllipoteichoic acid (n=24), linked, N-acetyl-D-glucosamine + 24 UDP  (cytosol)
   Genes: A1YW_RS02800
   MetaNetX MNXR67454

16. stearoyl-lipoteichoic acid synthesis (n=24), linked, N-acetylglucosamine substituted, EC 2.7.8.-
   Stearoyllipoteichoic acid (n=24), linked, unsubstituted + 24 UDP-N-acetyl-alpha-D-glucosamine(2-) <=> 24 H+ + Stearoyllipoteichoic acid (n=24), linked, N-acetyl-D-glucosamine + 24 UDP  (cytosol)
   Genes: A1YW_RS02800
   MetaNetX MNXR67456

17. anteisopentadecanoyl-lipoteichoic acid synthesis (n=24), linked, N-acetylglucosamine substituted, EC 2.7.8.-
   Anteisopentadecanoyllipoteichoic acid (n=24), linked, unsubstituted + 24 UDP-N-acetyl-alpha-D-glucosamine(2-) <=> Anteisopentadecanoyllipoteichoic acid (n=24), linked, N-acetyl-D-glucosamine + 24 H+ + 24 UDP  (cytosol)
   Genes: A1YW_RS02800
   MetaNetX MNXR67461

18. anteisoheptadecanoyl-lipoteichoic acid synthesis (n=24), linked, N-acetylglucosamine substituted, EC 2.7.8.-
   Anteisoheptadecanoyllipoteichoic acid (n=24), linked, unsubstituted + 24 UDP-N-acetyl-alpha-D-glucosamine(2-) <=> Anteisoheptadecanoyllipoteichoic acid (n=24), linked, N-acetyl-D-glucosamine + 24 H+ + 24 UDP  (cytosol)
   Genes: A1YW_RS02800
   MetaNetX MNXR67458

19. isotetradecanoyl-lipoteichoic acid synthesis (n=24), linked, N-acetylglucosamine substituted, EC 2.7.8.-
   Isotetradecanoyllipoteichoic acid (n=24), linked, unsubstituted + 24 UDP-N-acetyl-alpha-D-glucosamine(2-) <=> 24 H+ + Isotetradecanoyllipoteichoic acid (n=24), linked, N-acetyl-D-glucosamine + 24 UDP  (cytosol)
   Genes: A1YW_RS02800
   MetaNetX MNXR67459

20. isopentadecanoyl-lipoteichoic acid synthesis (n=24), linked, N-acetylglucosamine substituted, EC 2.7.8.-
   Isopentadecanoyllipoteichoic acid (n=24), linked, unsubstituted + 24 UDP-N-acetyl-alpha-D-glucosamine(2-) <=> 24 H+ + Isopentadecanoyllipoteichoic acid (n=24), linked, N-acetyl-D-glucosamine + 24 UDP  (cytosol)
   Genes: A1YW_RS02800
   MetaNetX MNXR67460

21. isohexadecanoyl-lipoteichoic acid synthesis (n=24), linked, N-acetylglucosamine substituted, EC 2.7.8.-
   Isohexadecanoyllipoteichoic acid (n=24), linked, unsubstituted + 24 UDP-N-acetyl-alpha-D-glucosamine(2-) <=> 24 H+ + Isohexadecanoyllipoteichoic acid (n=24), linked, N-acetyl-D-glucosamine + 24 UDP  (cytosol)
   Genes: A1YW_RS02800
   MetaNetX MNXR67462

22. isoheptadecanoyl-lipoteichoic acid synthesis (n=24), linked, N-acetylglucosamine substituted, EC 2.7.8.-
   Isoheptadecanoyllipoteichoic acid (n=24), linked, unsubstituted + 24 UDP-N-acetyl-alpha-D-glucosamine(2-) <=> 24 H+ + Isoheptadecanoyllipoteichoic acid (n=24), linked, N-acetyl-D-glucosamine + 24 UDP  (cytosol)
   Genes: A1YW_RS02800
   MetaNetX MNXR67457

23. UDP-N-acetylenolpyruvoylglucosamine reductase, EC 1.1.1.158
   H+ + NADPH + UDP-N-acetyl-3-O-(1-carboxyvinyl)-D-glucosamine => NADP+ + UDP-N-acetylmuramate  (cytosol)
   Genes: A1YW_RS01785 or WP_001016664.1
   MetaNetX MNXR55988

24. UDP-N-acetylmuramoyl-L-alanine synthetase, EC 6.3.2.8
   L-alanine + ATP + UDP-N-acetylmuramate => ADP + H+ + phosphate + UDP-N-acetylmuramoyl-L-alanine  (cytosol)
   Genes: A1YW_RS22090 or (WP_000919226.1 or WP_001571143.1)
   MetaNetX MNXR55986

25. UDP-N-acetylmuramoyl-L-alanyl-D-glutamate synthetase, EC 6.3.2.9
   ATP + D-Glutamate + UDP-N-acetylmuramoyl-L-alanine => ADP + H+ + phosphate + UDP-N-acetylmuramoyl-L-alanyl-D-glutamate  (cytosol)
   Genes: A1YW_RS22105
   MetaNetX MNXR5205

26. UDP-N-acetylmuramoyl-L-alanyl-D-glutamate:L-lysine ligase
   ATP + L-lysine + UDP-N-acetylmuramoyl-L-alanyl-D-glutamate <=> ADP + H+ + phosphate + UDP-N-acetylmuramoyl-L-alanyl-alpha-D-glutamyl-L-lysine  (cytosol)
   Genes: A1YW_RS07785 or WP_001298273.1

27. UDP-N-acetylmuramoyl-L-alanyl-D-glutamyl-meso-2,6-diaminopimelate synthetase, EC 6.3.2.13
   meso-2,6-Diaminoheptanedioate + ATP + UDP-N-acetylmuramoyl-L-alanyl-D-glutamate => ADP + H+ + phosphate + UDP-N-acetylmuramoyl-L-alanyl-D-gamma-glutamyl-meso-2,6-diaminopimelate  (cytosol)
   Genes: A1YW_RS22120
   MetaNetX MNXR5186

28. UDP-N-acetylmuramoyl-L-alanyl-D-glutamyl-meso-2,6-diaminopimeloyl-D-alanyl-D-alanine synthetase, EC 6.3.2.15
   D-Alanyl-D-alanine + ATP + UDP-N-acetylmuramoyl-L-alanyl-D-gamma-glutamyl-meso-2,6-diaminopimelate => ADP + H+ + phosphate + UDP-N-acetylmuramoyl-L-alanyl-D-glutamyl-meso-2,6-diaminopimeloyl-D-alanyl-D-alanine  (cytosol)
   MetaNetX MNXR5251

29. phospho-N-acetylmuramoyl-pentapeptide-transferase (meso-2,6-diaminopimelate), EC 2.7.8.13
   Undecaprenyl phosphate + UDP-N-acetylmuramoyl-L-alanyl-D-glutamyl-meso-2,6-diaminopimeloyl-D-alanyl-D-alanine => Undecaprenyl-diphospho-N-acetylmuramoyl-L-alanyl-D-glutamyl-meso-2,6-diaminopimeloyl-D-alanyl-D-alanine + UMP  (cytosol)
   Genes: WP_000964122.1 or A1YW_RS22110
   MetaNetX MNXR4101

30. UDP-N-acetylglucosamine-N-acetylmuramyl-(pentapeptide)pyrophosphoryl-undecaprenol N-acetylglucosamine transferase, EC 2.4.1.227
   UDP-N-acetyl-alpha-D-glucosamine(2-) + Undecaprenyl-diphospho-N-acetylmuramoyl-L-alanyl-D-glutamyl-meso-2,6-diaminopimeloyl-D-alanyl-D-alanine => H+ + Undecaprenyl-diphospho-N-acetylmuramoyl-(N-acetylglucosamine)-L-ala-D-glu-meso-2,6-diaminopimeloyl-D-ala-D-ala + UDP  (cytosol)
   Genes: A1YW_RS22095 or WP_000016559.1
   MetaNetX MNXR55985

31. glutamine synthetase (uaagmda), EC 6.3.1.2
   ATP + Ammonium + Undecaprenyl-diphospho-N-acetylmuramoyl-(N-acetylglucosamine)-L-ala-D-glu-meso-2,6-diaminopimeloyl-D-ala-D-ala => ADP + H+ + phosphate + Undecaprenyl-diphospho-N-acetylmuramoyl-(N-acetylglucosamine)-L-alanyl-D-glutaminyl-meso-2,6-diaminopimeloyl-D-alanyl-D-alanine  (cytosol)
   Genes: A1YW_RS02305
   MetaNetX MNXR83021

32. Peptidoglycan subunit synthesis
   Peptidoglycan polymer (n-1 subunits) + H+ + Undecaprenyl-diphospho-N-acetylmuramoyl-(N-acetylglucosamine)-L-ala-D-glu-meso-2,6-diaminopimeloyl-D-ala-D-ala => Peptidoglycan polymer (n subunits) + CO2 + Undecaprenyl diphosphate  (cytosol)
   Genes: A1YW_RS21785 or A1YW_RS04990
   MetaNetX MNXR67415

33. undecaprenyl-diphosphatase, EC 3.6.1.27
   H2O + Undecaprenyl diphosphate => H+ + phosphate + Undecaprenyl phosphate  (cytosol)
   Genes: WP_001305111.1 or A1YW_RS06560 or WP_001301859.1
   MetaNetX MNXR55989

34. UDP-N-acetylglucosamine:undecaprenylphosphate N-acetylglucosamine -1-phosphate transferase, EC 2.7.8.33
   UDP-N-acetyl-alpha-D-glucosamine(2-) + Undecaprenyl phosphate => UMP + Undecaprenyl diphospho N-acetyl-glucosamine  (cytosol)
   Genes: A1YW_RS02800
   MetaNetX MNXR81467

35. phospho-N-acetylmuramoyl-pentapeptide-transferase (gamma-glutamate), EC 2.7.8.13
   UDP-N-acetylmuramoyl-L-alanyl-gamma-D-glutamyl-L-lysyl-D-alanyl-D-alanine + Undecaprenyl phosphate => Undecaprenyl-diphospho-N-acetylmuramoyl-L-alanyl-gamma-D-glutamyl-L-lysyl-D-alanyl-D-alanine + UMP  (cytosol)
   Genes: WP_000964122.1 or A1YW_RS22110
   MetaNetX MNXR55822

36. UDP-N-acetylglucosamine-N-acetylmuramyl-(pentapeptide)pyrophosphoryl-undecaprenol N-acetylglucosamine transferase, EC 2.4.1.227
   Undecaprenyl-diphospho-N-acetylmuramoyl-L-alanyl-gamma-D-glutamyl-L-lysyl-D-alanyl-D-alanine + UDP-N-acetyl-alpha-D-glucosamine(2-) => H+ + Undecaprenyl-diphospho-N-acetylmuramoyl-(N-acetylglucosamine)-L-alanyl-gamma-D-glutamyl-L-lysyl-D-alanyl-D-alanine + UDP  (cytosol)
   Genes: A1YW_RS22095 or WP_000016559.1
   MetaNetX MNXR55984

37. glutamine synthetase (uaaGgla), EC 6.3.1.2
   ATP + Ammonium + Undecaprenyl-diphospho-N-acetylmuramoyl-(N-acetylglucosamine)-L-alanyl-gamma-D-glutamyl-L-lysyl-D-alanyl-D-alanine => ADP + H+ + phosphate + Undecaprenyl-diphospho-N-acetylmuramoyl-(N-acetylglucosamine)-L-alanyl-D-isoglutaminyl-L-lysyl-D-alanyl-D-alanine  (cytosol)
   Genes: A1YW_RS02305
   MetaNetX MNXR83020

38. Undecaprenyl diphosphate synthase, EC 2.5.1.31
   Farnesyl diphosphate + 8 Isopentenyl diphosphate => 8 Diphosphate + Undecaprenyl diphosphate  (cytosol)
   Genes: A1YW_RS21670
   MetaNetX MNXR55990

39. URFGTT, EC 2.1.1.-
   2-Octaprenyl-6-methoxy-1,4-benzoquinone + S-Adenosyl-L-methionine => 2-Octaprenyl-3-methyl-6-methoxy-1,4-benzoquinone + S-Adenosyl-L-homocysteine + H+  (cytosol)
   Genes: 1182723.3.4488_13.peg
   MetaNetX MNXR56039

Genes: A1YW_RS02800, A1YW_RS07785, WP_001298273.1, WP_000964122.1, A1YW_RS22110, A1YW_RS09980, WP_000372321.1, A1YW_RS09985, WP_000423742.1, A1YW_RS16765, A1YW_RS05100, 1182723.3.4381_5_4.peg, A1YW_RS02305, A1YW_RS01410, WP_001272796.1, A1YW_RS06550, A1YW_RS16970, A1YW_RS21785, A1YW_RS04990, 1182723.3.3748_3.peg, A1YW_RS02770, A1YW_RS02765, A1YW_RS12025, WP_001100791.1, A1YW_RS22120, A1YW_RS22095, WP_000016559.1, A1YW_RS22105, A1YW_RS22090, WP_000919226.1, WP_001571143.1, A1YW_RS01785, WP_001016664.1, WP_001305111.1, A1YW_RS06560, WP_001301859.1, A1YW_RS21670, 1182723.3.4488_13.peg

Subsystem: Cell wall biosynthesis